Polyprenyl Metabolism in an organism or community that the file does not name
Subsystem of SRR9206026.asm1 (Gibbons-Lab/2021_microbiome_course_data), a genome-scale metabolic model of an organism or community that the file does not name. It holds 8 reactions and 4 genes.
The model file names no subsystems; reactions are grouped by the subsystem or pathway that their identifiers have in BiGG, VMH, KEGG or MetaCyc, so a group may be only a fragment of its pathway.

reaction | equation | compartment | EC | gene rule | PMID
HMEDS | 2-C-methyl-D-erythritol 2,4-cyclodiphosphate + 2 Reduced ferredoxin → 2 Oxidized ferredoxin + H2O + Hmbpp c | cytosol | - | k141_71_102 | -
HMEDR | 2 H+ + Hmbpp c + NADH → H2O + Isopentenyl diphosphate + NAD+ | cytosol | - | k141_16_120 | -
DCPDPS | Farnesyl diphosphate + 7 Isopentenyl diphosphate → (E,E,E,E,E,E,E,Z,Z) Decaprenyl diphosphate + 7 Diphosphate | cytosol | - | - | -
UDPDPS2 | (E,E,E,E,E,E,E,Z,Z) Decaprenyl diphosphate + Isopentenyl diphosphate + H+ → Diphosphate + Undecaprenyl diphosphate | cytosol | - | k141_126_86 | -
DPPS: Decaprenyl synthase | Farnesyl diphosphate + 7 Isopentenyl diphosphate → All trans Decaprenyl diphosphate + 7 Diphosphate | cytosol | 2.5.1.91 | k141_126_86 or k141_17_9 | -
UDPDPS: Undecaprenyl-diphosphate synthase | All trans Decaprenyl diphosphate + Isopentenyl diphosphate + H+ → Diphosphate + Undecaprenyl diphosphate | cytosol | - | k141_126_86 | -
IPDPUDCT | Geranylgeranyl diphosphate + 7 Isopentenyl diphosphate + H+ → 7 Diphosphate + Undecaprenyl diphosphate | cytosol | - | k141_126_86 | -
MECDPDH: 2C-methyl-D-erythritol 2,4 cyclodiphosphate dehydratase | 2-C-methyl-D-erythritol 2,4-cyclodiphosphate + H+ → 1-hydroxy-2-methyl-2-(E)-butenyl 4-diphosphate + H2O | cytosol | - | k141_71_102 | -